One subsystem of KBase model GCF_000090965.1, a genome-scale metabolic model of Buchnera aphidicola BCc: 7 reactions.
The model file names no subsystems; reactions are grouped by the subsystem or pathway that their identifiers have in BiGG, VMH, KEGG or MetaCyc, so a group may be only a fragment of its pathway.

- NAD + Phosphate => H2O + NADP in the cytosol. NADP+ 2'-phosphohydrolase (EC 3.1.3.-, 3.1.3.2), no gene assigned.
- NH3 + Niacin => H2O + Nicotinamide in the cytosol. Nicotinamide amidohydrolase (EC 3.5.1.19, 3.5.1.4), no gene assigned.
- H+ + Nicotinamide + ADPribose => H2O + NAD in the cytosol. NAD+ glycohydrolase (EC 3.2.2.5, 3.2.2.6), no gene assigned.
- Glycerone-phosphate + Iminoaspartate => 2 H2O + Phosphate + Quinolinate in the cytosol. glycerone phosphate:iminosuccinate alkyltransferase (cyclizing) (EC 2.5.1.72), no gene assigned.
- H+ + PRPP + Quinolinate => CO2 + PPi + Nicotinate ribonucleotide in the cytosol. Nicotinate-nucleotide:pyrophosphate phosphoribosyltransferase (carboxylating) (EC 2.4.2.19), no gene assigned.
- AMP + 2 H+ + Nicotinate ribonucleotide => H2O + Deamido-NAD in the cytosol. Deamino-NAD+ nucleotidohydrolase (EC 3.6.1.22, 3.6.1.9), no gene assigned.
- ATP + NH3 + Deamido-NAD => NAD + PPi + AMP + 2 H+ in the cytosol. deamido-NAD+:ammonia ligase (AMP-forming) (EC 6.3.1.5, 6.3.5.1), no gene assigned.

Subsystem: Nicotinate and nicotinamide metabolism